One subsystem of AGORA2 Helicobacter pylori MALT, a genome-scale metabolic model of Helicobacter pylori MALT, version 2.01: 18 reactions and 10 genes.
Reactions are grouped by the subsystem they have in other AGORA2 strains.

reaction | equation | compartment | EC | gene rule | PMID
arabinose isomerase | D-Arabinose <-> D-ribulose | cytoplasm | 5.3.1.3 | - | -
D-ribulokinase (reversible) | ATP + D-ribulose <-> ADP + H+ + D-ribulose 5-phosphate(2-) | cytoplasm | 2.7.1.16, 2.7.1.47 | - | -
Ribulose 5-Phosphate 3-Epimerase | D-ribulose 5-phosphate(2-) <-> D-xylulose 5-phosphate(2-) | cytoplasm | 5.1.3.1 | A607_RS03020 | -
Transketolase | alpha-D-Ribose 5-phosphate + D-xylulose 5-phosphate(2-) <-> Glyceraldehyde 3-phosphate + Sedoheptulose 7-phosphate | cytoplasm | 2.2.1.1 | 1200324.3.588_42.peg | -
Transaldolase | Glyceraldehyde 3-phosphate + Sedoheptulose 7-phosphate <-> D-Erythrose 4-phosphate + D-Fructose 6-phosphate | cytoplasm | 2.2.1.2 | 1200324.3.96_41.peg | -
Sedoheptulose 1,7-bisphosphate D-glyceraldehyde-3-phosphate-lyase | Sedoheptulose 1,7-bisphosphate <-> Dihydroxyacetone phosphate + D-Erythrose 4-phosphate | cytoplasm | 4.1.2.13 | A607_RS04185 | -
Transketolase | D-Erythrose 4-phosphate + D-xylulose 5-phosphate(2-) <-> D-Fructose 6-phosphate + Glyceraldehyde 3-phosphate | cytoplasm | 2.2.1.1 | 1200324.3.588_42.peg | -
Ribose-5-Phosphate Isomerase | alpha-D-Ribose 5-phosphate <-> D-ribulose 5-phosphate(2-) | cytoplasm | 5.3.1.6 | 1200324.3.1202_40.peg | -
beta-D-Glucose-6-phosphateNADP+ 1-oxoreductase | beta-D-glucose 6-phosphate + NADP+ <-> 6-phospho-D-glucono-1,5-lactone + H+ + NADPH | cytoplasm | 1.1.1.49 | 1200324.3.825_46.peg | -
Glucose 6-Phosphate Dehydrogenase | D-Glucose 6-phosphate + NADP+ <-> 6-phospho-D-glucono-1,5-lactone + H+ + NADPH | cytoplasm | 1.1.1.363, 1.1.1.49 | 1200324.3.825_46.peg | -
6-Phosphogluconolactonase | 6-phospho-D-glucono-1,5-lactone + H2O -> 6-Phospho-D-gluconate + H+ | cytoplasm | 3.1.1.31 | 1200324.3.826_31.peg | -
6-phosphogluconate dehydratase | 6-Phospho-D-gluconate -> 2-Dehydro-3-deoxy-D-gluconate 6-phosphate + H2O | cytoplasm | 4.2.1.12 | 1200324.3.824_2.peg | -
2-dehydro-3-deoxy-phosphogluconate aldolase | 2-Dehydro-3-deoxy-D-gluconate 6-phosphate -> Glyceraldehyde 3-phosphate + Pyruvate | cytoplasm | 4.1.2.14 | - | -
Glucose dehydrogenase (ubiquinone-8 as acceptor), periplasmatic | D-glucose [periplasm] + H2O [periplasm] + Ubiquinone-8 [cytoplasm] -> D-gluconate [periplasm] + H+ [periplasm] + Ubiquinol-8 [cytoplasm] | several | - | - | -
gluconokinase | ATP + D-gluconate -> 6-Phospho-D-gluconate + ADP + H+ | cytoplasm | 2.7.1.12 | - | -
Phosphopentomutase | alpha-D-Ribose 1-phosphate <-> alpha-D-Ribose 5-phosphate | cytoplasm | 5.4.2.-, 5.4.2.2, 5.4.2.7 | A607_RS06695 | -
Phosphoribosylpyrophosphate Synthetase | ATP + alpha-D-Ribose 5-phosphate <-> AMP + H+ + 5-Phospho-alpha-D-ribose 1-diphosphate | cytoplasm | 2.7.6.1 | A607_RS08880 | -
2-Deoxy-D-Ribose 1-Phosphate 1, 5-Phosphomutase Ec:5.4.2.7 | 2-Deoxy-D-ribose 1-phosphate <-> 2-deoxy-D-ribose 5-phosphate(2-) | cytoplasm | 5.4.2.7 | A607_RS06695 | -

Genes: 1200324.3.824_2.peg, A607_RS04185, 1200324.3.825_46.peg, 1200324.3.826_31.peg, A607_RS06695, A607_RS08880, A607_RS03020, 1200324.3.1202_40.peg, 1200324.3.96_41.peg, 1200324.3.588_42.peg

Subsystem: Pentose phosphate pathway